One subsystem of Path2Models BMID000000140446, a genome-scale metabolic model of Anaeromyxobacter sp. (strain Fw109-5): 30 reactions and 57 genes.
The model assigns no subsystems; reactions are grouped by the KEGG pathway of their KEGG reaction, so a group may be only a fragment of its pathway. Arrows are two-way because the pipeline did not curate directions.

- H2O + cis-aconitate(3-) <=> isocitrate(3-) in the intracellular. isocitrate hydro-lyase (cis-aconitate-forming) (EC 4.2.1.3), encoded by Anae109_1252 or Anae109_3793. KEGG R01900.
- isocitrate(3-) <=> succinate(2-) + glyoxylate in the intracellular. isocitrate glyoxylate-lyase (succinate-forming) (EC 4.1.3.1), encoded by Anae109_1587. KEGG R00479.
- L-serine + glyoxylate <=> glycine + 3-hydroxypyruvate in the intracellular. L-Serine:glyoxylate aminotransferase (EC 2.6.1.45), encoded by Anae109_2957 or Anae109_2733. KEGG R00588.
- (6R)-5,10-methylenetetrahydrofolate + H2O + glycine <=> L-serine + (6S)-5,6,7,8-tetrahydrofolate in the intracellular. 5,10-Methylenetetrahydrofolate:glycine hydroxymethyltransferase (EC 2.1.2.1), encoded by Anae109_2733 or Anae109_2522 or MetaCyc_GHMT_2765_MONOMER. KEGG R00945.
- H2O + 10-formyltetrahydrofolate(2-) <=> H(+) + formate + (6S)-5,6,7,8-tetrahydrofolate in the intracellular. 10-Formyltetrahydrofolate amidohydrolase (EC 3.5.1.10), encoded by Anae109_1795 or MetaCyc_GHMT_1806_MONOMER. KEGG R00944.
- formate + NAD(+) <=> NADH(2-) + CO(2) in the intracellular. Formate:NAD+ oxidoreductase (EC 1.2.1.2), encoded by Anae109_0861 or Anae109_0862 or Anae109_2007 or Anae109_2008 or Anae109_2009 or Anae109_2010 or Anae109_3043 or Anae109_3044 or MetaCyc_GHMT_2024_MONOMER or MetaCyc_GHMT_2022_MONOMER or MetaCyc_GHMT_3076_MONOMER. KEGG R00519.
- glycine + (6S)-5,6,7,8-tetrahydrofolate + NAD(+) <=> NADH(2-) + CO(2) + NH4(+) + (6R)-5,10-methylenetetrahydrofolate in the intracellular. glycine synthase (EC 1.4.4.2, 1.8.1.4, 2.1.2.10), encoded by Anae109_2523 or Anae109_2522 or MetaCyc_GHMT_2546_MONOMER. KEGG R01221.
- H(+) + CO(2) + ferrocytochrome b1 <=> formate + ferricytochrome b1 in the intracellular. Formate:ferricytochrome-b1 oxidoreductase (EC 1.2.2.1), encoded by MetaCyc_GHMT_2024_MONOMER. KEGG R03146.
- formate + L-glutamate <=> N-formyl-L-glutamate(2-) + H2O in the intracellular. N-Formyl-L-glutamate amidohydrolase (EC 3.5.1.68), no gene assigned. KEGG R00525.
- H(+) + NADH(2-) + oxaloacetate <=> NAD(+) + (S)-malate in the intracellular. (S)-malate:NAD+ oxidoreductase (EC 1.1.1.299, 1.1.1.37, 1.1.1.38), encoded by Anae109_1589 or Anae109_2185 or MetaCyc_GHMT_1534_MONOMER or MetaCyc_GHMT_3166_MONOMER. KEGG R00342.
- H2O + acetyl-CoA(4-) + glyoxylate <=> H(+) + CoA + (S)-malate in the intracellular. acetyl-CoA:glyoxylate C-acetyltransferase (thioester-hydrolysing, carboxymethyl-forming) (EC 2.3.3.9, 4.1.3.2), encoded by Anae109_4061 or MetaCyc_GHMT_2997_MONOMER. KEGG R00472.
- H(+) + NADH(2-) + 3-hydroxypyruvate <=> D-glycerate + NAD(+) in the intracellular. D-Glycerate:NAD+ 2-oxidoreductase (EC 1.1.1.26, 1.1.1.29, 1.1.1.79, 1.1.1.81), encoded by Anae109_0452 or Anae109_1983. KEGG R01388.
- H(+) + 3-hydroxypyruvate + NADPH <=> D-glycerate + NADP(+) in the intracellular. D-Glycerate:NADP+ 2-oxidoreductase (EC 1.1.1.79, 1.1.1.81, 1.1.1.92), encoded by Anae109_0452 or Anae109_1983. KEGG R01392.
- H(+) + NADPH + glyoxylate <=> glycolate + NADP(+) in the intracellular. glycolate:NADP+ oxidoreductase (EC 1.1.1.26, 1.1.1.79), encoded by Anae109_1890 or Anae109_1983 or Anae109_2919 or Anae109_2920 or Anae109_2921. KEGG R00465.
- hydrogen peroxide + glyoxylate <=> glycolate + dioxygen in the intracellular. Glycolate:oxygen 2-oxidoreductase (EC 1.1.3.-, 1.1.3.15), encoded by Anae109_1890 or Anae109_2919 or Anae109_2920 or Anae109_2921 or Anae109_1983. KEGG R00475.
- H(+) + NADH(2-) + glyoxylate <=> glycolate + NAD(+) in the intracellular. Glycolate:NAD+ oxidoreductase (EC 1.1.1.26, 1.1.1.29, 1.1.1.79), encoded by Anae109_1983 or Anae109_1890 or Anae109_2919 or Anae109_2920 or Anae109_2921. KEGG R00717.
- H2O + 2-phosphonatoglycolate(3-) <=> glycolate + phosphate in the intracellular. 2-Phosphoglycolate phosphohydrolase (EC 3.1.3.18), encoded by Anae109_1156 or MetaCyc_GHMT_1162_MONOMER. KEGG R01334.
- AH2 + glyoxylate <=> glycolate + an oxidized electron acceptor in the intracellular. glycolate:acceptor 2-oxidoreductase (EC 1.1.99.14), encoded by Anae109_1890 or Anae109_1983 or Anae109_2919 or Anae109_2920 or Anae109_2921. KEGG R00476.
- 2 H2O + dioxygen <=> 2 hydrogen peroxide in the intracellular. hydrogen-peroxide:hydrogen-peroxide oxidoreductase (EC 1.11.1.21, 1.11.1.6), encoded by Anae109_3162 or MetaCyc_GHMT_3195_MONOMER. KEGG R00009.
- H(+) + L-glutamine zwitterion + ADP + phosphate <=> NH4(+) + ATP + L-glutamate in the intracellular. L-Glutamate:ammonia ligase (ADP-forming) (EC 6.3.1.2), encoded by Anae109_4400. KEGG R00253.
- 2-oxoglutarate + glycine <=> glyoxylate + L-glutamate in the intracellular. Glycine:2-oxoglutarate aminotransferase (EC 2.6.1.4, 2.6.1.44), encoded by Anae109_2957. KEGG R00372.
- 2 H(+) + 2 reduced ferredoxin + 2-oxoglutarate + L-glutamine zwitterion <=> 2 oxidized ferredoxin + 2 L-glutamate in the intracellular. L-glutamate:ferredoxin oxidoreductase (transaminating) (EC 1.4.7.1), encoded by Anae109_0854 or MetaCyc_GHMT_860_MONOMER or MetaCyc_GHMT_2781_MONOMER or MetaCyc_GHMT_859_MONOMER. KEGG R00021.
- H2O + cis-aconitate(3-) <=> citrate in the intracellular. citrate hydro-lyase (cis-aconitate-forming) (EC 4.2.1.3, 4.2.1.4), encoded by Anae109_1252 or Anae109_3793 or MetaCyc_GHMT_1259_MONOMER or MetaCyc_GHMT_3843_MONOMER. KEGG R01325.
- H2O + acetyl-CoA(4-) + oxaloacetate <=> H(+) + CoA + citrate in the intracellular. acetyl-CoA:oxaloacetate C-acetyltransferase (thioester-hydrolysing) (EC 2.3.3.1, 2.3.3.3, 4.1.3.7), encoded by Anae109_3798 or Anae109_0199 or MetaCyc_GHMT_3848_MONOMER. KEGG R00351.
- CoA + acetoacetyl-CoA(4-) <=> 2 acetyl-CoA(4-) in the intracellular. Acetyl-CoA:acetyl-CoA C-acetyltransferase (EC 2.3.1.16, 2.3.1.9), encoded by Anae109_0064 or Anae109_1504. KEGG R00238.
- succinyl-CoA(5-) <=> (R)-methylmalonyl-CoA(5-) in the intracellular. (R)-Methylmalonyl-CoA CoA-carbonylmutase (EC 5.4.99.2), encoded by Anae109_0281 or Anae109_1988 or Anae109_1989 or Anae109_3169. KEGG R00833.
- (R)-methylmalonyl-CoA(5-) <=> (S)-methylmalonyl-CoA(5-) in the intracellular. Methylmalonyl-CoA epimerase (EC 5.1.99.1), encoded by Anae109_0349. KEGG R02765.
- H(+) + (S)-methylmalonyl-CoA(5-) + ADP + phosphate <=> ATP + bicarbonate + propionyl-CoA(4-) in the intracellular. Propanoyl-CoA:carbon-dioxide ligase (ADP-forming) (EC 6.4.1.3), encoded by Anae109_0271. KEGG R01859.
- H2O + crotonoyl-CoA(4-) <=> (R)-3-hydroxybutanoyl-CoA(4-) in the intracellular. (3R)-3-Hydroxybutanoyl-CoA hydro-lyase (EC 1.1.1.36, 4.2.1.55), encoded by Anae109_2135. KEGG R03027.
- (2S)-ethylmalonyl-CoA <=> (S)-ethylmalonyl-CoA in the intracellular. (2S)-ethylmalonyl-CoA epimerase (EC 5.1.99.1), encoded by Anae109_0349. KEGG R09979.

Subsystem: Glyoxylate and dicarboxylate metabolism